One subsystem of Thermoanaerobacter sp. X514 (ModelSEED/ProjectNotebooks), a genome-scale metabolic model of Thermoanaerobacter sp. X514: 5 reactions and 5 genes.
The model file names no subsystems; reactions are grouped by the subsystem or pathway that their identifiers have in BiGG, VMH, KEGG or MetaCyc, so a group may be only a fragment of its pathway.

1. L-Tyrosine:2-oxoglutarate aminotransferase, EC 2.6.1.1, 2.6.1.5, 2.6.1.57
   L-Tyrosine + 2-Oxoglutarate <=> L-Glutamate + p-hydroxyphenylpyruvate  (cytosol)
   Genes: peg_977

2. rxn03394, EC 1.14.13.-
   O2 + H+ + NADPH + 2-Octaprenylphenol => NADP + 2-Octaprenyl-6-hydroxyphenol + H2O  (cytosol)
   Genes: peg_1142 or peg_1429

3. rxn03397, EC 2.1.1.201
   S-Adenosyl-L-methionine + 2-Octaprenyl-6-methoxy-1,4-benzoquinone => H+ + 2-Octaprenyl-3-methyl-6-methoxy-1,4-benzoquinone + S-Adenosyl-homocysteine  (cytosol)
   Genes: peg_1098

4. rxn04673, EC 2.5.1.-
   Phytyl diphosphate + 1-4-Dihydroxy-2-naphthoate => H+ + Demethylphylloquinone + PPi + CO2  (cytosol)
   Genes: peg_657

5. rxn04674, EC 2.1.1.163
   S-Adenosyl-L-methionine + Demethylphylloquinone => H+ + S-Adenosyl-homocysteine + Vitamin K1  (cytosol)
   Genes: peg_1098

Genes: peg_977, peg_1142, peg_1429, peg_1098, peg_657

Subsystem: Ubiquinone and other terpenoid-quinone biosynthesis